Pathway: Biosynthesis of cofactors - Fusobacterium necrophorum subsp. funduliforme
KEGG pathway fnf01240
Organism: Fusobacterium necrophorum subsp. funduliforme (Prokaryotes > Bacteria > Fusobacteriota > Fusobacterium)
Derived from the reference map by orthology, which does not show that the pathway is active here.
Class: Pathway map

## Cobalamin biosynthesis, cobyrinate a,c-diamide => cobalamin (module M00122, complete in this genome)
1) Cob(II)yrinate a,c diamide => Adenosyl cobyrinate a,c diamide. 2 ATP + 2 Cob(II)yrinate a,c diamide + [Reduced NADPH---hemoprotein reductase] <=> 2 Triphosphate + 2 Adenosyl cobyrinate a,c diamide + [Oxidized NADPH---hemoprotein reductase] (R12184, EC 2.5.1.17). Catalysed by cob(I)alamin adenosyltransferase: BSQ88_05605; cob(I)alamin adenosyltransferase: BSQ88_08845.
2) Adenosyl cobyrinate a,c diamide => Adenosyl cobyrinate hexaamide. Adenosyl cobyrinate a,c diamide + 4 L-Glutamine + 4 ATP + 4 H2O <=> Adenosyl cobyrinate hexaamide + 4 L-Glutamate + 4 Orthophosphate + 4 ADP (R05225, EC 6.3.5.10). Catalysed by adenosylcobyric acid synthase: BSQ88_01110, BSQ88_03675.
3) Adenosyl cobyrinate hexaamide => Adenosyl cobinamide. ATP + Adenosyl cobyrinate hexaamide + (R)-1-Aminopropan-2-ol <=> ADP + Orthophosphate + Adenosyl cobinamide (R07302, EC 6.3.1.10). Catalysed by adenosylcobinamide-phosphate synthase: cobD (BSQ88_01120).
4) Adenosyl cobinamide => Adenosyl cobinamide phosphate. Adenosyl cobinamide + ATP <=> Adenosyl cobinamide phosphate + ADP (R05221, EC 2.7.1.156). Catalysed by adenosylcobinamide kinase / adenosylcobinamide-phosphate guanylyltransferase: BSQ88_08140. Alternatively: Adenosyl cobinamide + GTP <=> Adenosyl cobinamide phosphate + GDP (R06558, EC 2.7.1.156). Catalysed by adenosylcobinamide kinase / adenosylcobinamide-phosphate guanylyltransferase: BSQ88_08140.
Alternative to steps 3-4: Adenosyl cobyrinate hexaamide => Adenosyl cobinamide phosphate. Adenosyl cobyrinate hexaamide + D-1-Aminopropan-2-ol O-phosphate + ATP <=> Adenosyl cobinamide phosphate + ADP + Orthophosphate (R06529, EC 6.3.1.10). Catalysed by adenosylcobinamide-phosphate synthase: cobD.
5) Adenosyl cobinamide phosphate => Adenosine-GDP-cobinamide. Adenosyl cobinamide phosphate + GTP <=> Adenosine-GDP-cobinamide + Diphosphate (R05222, EC 2.7.7.62). Catalysed by adenosylcobinamide kinase / adenosylcobinamide-phosphate guanylyltransferase: BSQ88_08140.
6) New starting compound: Dimethylbenzimidazole => N1-(5-Phospho-alpha-D-ribosyl)-5,6-dimethylbenzimidazole. Nicotinate D-ribonucleotide + Dimethylbenzimidazole <=> Nicotinate + N1-(5-Phospho-alpha-D-ribosyl)-5,6-dimethylbenzimidazole + H+ (R04148, EC 2.4.2.21). Catalysed by nicotinate-nucleotide--dimethylbenzimidazole phosphoribosyltransferase: cobT (BSQ88_08125).
7) N1-(5-Phospho-alpha-D-ribosyl)-5,6-dimethylbenzimidazole => alpha-Ribazole. N1-(5-Phospho-alpha-D-ribosyl)-5,6-dimethylbenzimidazole + H2O <=> alpha-Ribazole + Orthophosphate (R04594, EC 3.1.3.73). Catalysed by alpha-ribazole phosphatase: BSQ88_08130.
8) Adenosine-GDP-cobinamide + alpha-Ribazole => Cobamide coenzyme. Cobamide coenzyme + GMP <=> Adenosine-GDP-cobinamide + alpha-Ribazole (R05223, EC 2.7.8.26). Catalysed by adenosylcobinamide-GDP ribazoletransferase: cobS (BSQ88_08135).

## Riboflavin biosynthesis, plants and bacteria, GTP => riboflavin/FMN/FAD (module M00125, complete in this genome)
1) GTP => 2,5-Diamino-6-(5-phospho-D-ribosylamino)pyrimidin-4(3H)-one. GTP + 4 H2O <=> Formate + 2,5-Diamino-6-(5-phospho-D-ribosylamino)pyrimidin-4(3H)-one + 2 Orthophosphate (R00425, EC 3.5.4.25). Catalysed by 3,4-dihydroxy 2-butanone 4-phosphate synthase / GTP cyclohydrolase II: BSQ88_08535.
2) 2,5-Diamino-6-(5-phospho-D-ribosylamino)pyrimidin-4(3H)-one => 5-Amino-6-(5'-phosphoribosylamino)uracil. 2,5-Diamino-6-(5-phospho-D-ribosylamino)pyrimidin-4(3H)-one + H2O <=> 5-Amino-6-(5'-phosphoribosylamino)uracil + Ammonia (R03459, EC 3.5.4.26). Catalysed by diaminohydroxyphosphoribosylaminopyrimidine deaminase / 5-amino-6-(5-phosphoribosylamino)uracil reductase: ribD (BSQ88_08545).
3) 5-Amino-6-(5'-phosphoribosylamino)uracil => 5-Amino-6-(5'-phospho-D-ribitylamino)uracil. 5-Amino-6-(5'-phospho-D-ribitylamino)uracil + NADP+ <=> 5-Amino-6-(5'-phosphoribosylamino)uracil + NADPH + H+ (R03458, EC 1.1.1.193). Catalysed by diaminohydroxyphosphoribosylaminopyrimidine deaminase / 5-amino-6-(5-phosphoribosylamino)uracil reductase: ribD.
4) 5-Amino-6-(5'-phospho-D-ribitylamino)uracil => 5-Amino-6-(1-D-ribitylamino)uracil. 5-Amino-6-(5'-phospho-D-ribitylamino)uracil + H2O <=> 5-Amino-6-(1-D-ribitylamino)uracil + Orthophosphate (R07280, EC 3.1.3.104). Catalysed by 5-amino-6-(5-phospho-D-ribitylamino)uracil phosphatase: BSQ88_05155.
5) New starting compound: D-Ribulose 5-phosphate => L-3,4-Dihydroxybutan-2-one 4-phosphate. D-Ribulose 5-phosphate <=> L-3,4-Dihydroxybutan-2-one 4-phosphate + Formate (R07281, EC 4.1.99.12). Catalysed by 3,4-dihydroxy 2-butanone 4-phosphate synthase / GTP cyclohydrolase II: BSQ88_08535.
6) 5-Amino-6-(1-D-ribitylamino)uracil + L-3,4-Dihydroxybutan-2-one 4-phosphate => 6,7-Dimethyl-8-(D-ribityl)lumazine. 5-Amino-6-(1-D-ribitylamino)uracil + L-3,4-Dihydroxybutan-2-one 4-phosphate <=> 6,7-Dimethyl-8-(D-ribityl)lumazine + 2 H2O + Orthophosphate (R04457, EC 2.5.1.78). Catalysed by 6,7-dimethyl-8-ribityllumazine synthase: BSQ88_08550.
7) 6,7-Dimethyl-8-(D-ribityl)lumazine => Riboflavin. 2 6,7-Dimethyl-8-(D-ribityl)lumazine <=> Riboflavin + 5-Amino-6-(1-D-ribitylamino)uracil (R00066, EC 2.5.1.9). Catalysed by riboflavin synthase: ribE (BSQ88_08540).
8) Riboflavin => FMN. ATP + Riboflavin <=> ADP + FMN (R00549, EC 2.7.1.26). Catalysed by riboflavin kinase / FMN adenylyltransferase: BSQ88_05585.
9) FMN => FAD. ATP + FMN <=> Diphosphate + FAD (R00161, EC 2.7.7.2). Catalysed by riboflavin kinase / FMN adenylyltransferase: BSQ88_05585.

## NAD biosynthesis, aspartate => quinolinate => NAD (module M00115, complete in this genome)
1) L-Aspartate => Iminoaspartate. L-Aspartate + Oxygen <=> Iminoaspartate + Hydrogen peroxide (R00481, EC 1.4.3.16). Catalysed by L-aspartate oxidase: BSQ88_02825.
2) Iminoaspartate => Quinolinate. Quinolinate + 2 H2O + Orthophosphate <=> Iminoaspartate + Glycerone phosphate (R04292, EC 2.5.1.72). Catalysed by quinolinate synthase: nadA (BSQ88_02820).
3) Quinolinate => Nicotinate D-ribonucleotide. Nicotinate D-ribonucleotide + Diphosphate + CO2 <=> Quinolinate + 5-Phospho-alpha-D-ribose 1-diphosphate (R03348, EC 2.4.2.19). Catalysed by nicotinate-nucleotide pyrophosphorylase (carboxylating): BSQ88_02830.
4) Nicotinate D-ribonucleotide => Deamino-NAD+. ATP + Nicotinate D-ribonucleotide <=> Diphosphate + Deamino-NAD+ (R03005, EC 2.7.7.18). Catalysed by nicotinate-nucleotide adenylyltransferase: nadD (BSQ88_06220).
5) Deamino-NAD+ => NAD+. ATP + Deamino-NAD+ + Ammonia <=> AMP + Diphosphate + NAD+ (R00189, EC 6.3.1.5). Catalysed by NAD+ synthase: BSQ88_08700.

## Coenzyme A biosynthesis, pantothenate => CoA (module M00120, complete in this genome)
1) Pantothenate => D-4'-Phosphopantothenate. ATP + Pantothenate <=> ADP + D-4'-Phosphopantothenate (R03018, EC 2.7.1.33). Catalysed by type III pantothenate kinase: BSQ88_07255.
2) D-4'-Phosphopantothenate => (R)-4'-Phosphopantothenoyl-L-cysteine. CTP + D-4'-Phosphopantothenate + L-Cysteine <=> CMP + Diphosphate + (R)-4'-Phosphopantothenoyl-L-cysteine (R04231, EC 6.3.2.5). Catalysed by phosphopantothenoylcysteine decarboxylase / phosphopantothenate---cysteine ligase: coaBC (BSQ88_05560).
3) (R)-4'-Phosphopantothenoyl-L-cysteine => Pantetheine 4'-phosphate. (R)-4'-Phosphopantothenoyl-L-cysteine <=> Pantetheine 4'-phosphate + CO2 (R03269, EC 4.1.1.36). Catalysed by phosphopantothenoylcysteine decarboxylase / phosphopantothenate---cysteine ligase: coaBC.
4) Pantetheine 4'-phosphate => Dephospho-CoA. ATP + Pantetheine 4'-phosphate <=> Diphosphate + Dephospho-CoA (R03035, EC 2.7.7.3). Catalysed by pantetheine-phosphate adenylyltransferase: BSQ88_01560.
5) Dephospho-CoA => CoA. ATP + Dephospho-CoA <=> ADP + CoA (R00130, EC 2.7.1.24). Catalysed by dephospho-CoA kinase: BSQ88_03425.

## Biotin biosynthesis, pimeloyl-ACP/CoA => biotin (module M00123, complete in this genome)
1) Pimeloyl-[acyl-carrier protein] => 8-Amino-7-oxononanoate. Pimeloyl-[acyl-carrier protein] + L-Alanine <=> 8-Amino-7-oxononanoate + Acyl-carrier protein + CO2 (R10124, EC 2.3.1.47). Catalysed by 8-amino-7-oxononanoate synthase: BSQ88_06860.
2) New starting compound: Pimeloyl-CoA => 8-Amino-7-oxononanoate. Pimeloyl-CoA + L-Alanine <=> 8-Amino-7-oxononanoate + CoA + CO2 (R03210, EC 2.3.1.47). Catalysed by 8-amino-7-oxononanoate synthase: BSQ88_06860.
3) 8-Amino-7-oxononanoate => 7,8-Diaminononanoate. S-Adenosyl-L-methionine + 8-Amino-7-oxononanoate <=> S-Adenosyl-4-methylthio-2-oxobutanoate + 7,8-Diaminononanoate (R03231, EC 2.6.1.62). Catalysed by adenosylmethionine---8-amino-7-oxononanoate aminotransferase: bioA (BSQ88_06905).
4) 7,8-Diaminononanoate => Dethiobiotin. ATP + 7,8-Diaminononanoate + CO2 <=> ADP + Orthophosphate + Dethiobiotin (R03182, EC 6.3.3.3). Catalysed by dethiobiotin synthetase: bioD (BSQ88_06910).
5) Dethiobiotin => Biotin. Dethiobiotin + Sulfur donor + 2 S-Adenosyl-L-methionine + 2 e- + 2 H+ <=> Biotin + 2 L-Methionine + 2 5'-Deoxyadenosine (R01078, EC 2.8.1.6). Catalysed by biotin synthase: bioB (BSQ88_06915), hydE (BSQ88_07100).

## C1-unit interconversion, prokaryotes (module M00140, complete in this genome)
1) Tetrahydrofolate => 5,10-Methylenetetrahydrofolate. 5,10-Methylenetetrahydrofolate + Glycine + H2O <=> Tetrahydrofolate + L-Serine (R00945, EC 2.1.2.1). Catalysed by glycine hydroxymethyltransferase: BSQ88_04915.
2) 5,10-Methylenetetrahydrofolate <=> 5,10-Methenyltetrahydrofolate. 5,10-Methylenetetrahydrofolate + NADP+ <=> 5,10-Methenyltetrahydrofolate + NADPH (R01220, EC 1.5.1.5). Catalysed by methylenetetrahydrofolate dehydrogenase (NADP+) / methenyltetrahydrofolate cyclohydrolase: BSQ88_08340.
3) 5,10-Methenyltetrahydrofolate <=> 10-Formyltetrahydrofolate. 5,10-Methenyltetrahydrofolate + H2O <=> 10-Formyltetrahydrofolate + H+ (R01655, EC 3.5.4.9). Catalysed by methylenetetrahydrofolate dehydrogenase (NADP+) / methenyltetrahydrofolate cyclohydrolase: BSQ88_08340; methenyltetrahydrofolate cyclohydrolase: BSQ88_02000.
4) 10-Formyltetrahydrofolate => Tetrahydrofolate. Tetrahydrofolate + Formate + ATP <=> ADP + Orthophosphate + 10-Formyltetrahydrofolate (R00943, EC 6.3.4.3). Catalysed by formate--tetrahydrofolate ligase: BSQ88_04200.

## Cobalamin biosynthesis, anaerobic, uroporphyrinogen III => sirohydrochlorin => cobyrinate a,c-diamide (module M00924, partly present)
1) Uroporphyrinogen III => Precorrin 2. 2 S-Adenosyl-L-methionine + Uroporphyrinogen III <=> 2 S-Adenosyl-L-homocysteine + Precorrin 2 (R03194, EC 2.1.1.107). Catalysed by uroporphyrinogen III methyltransferase / synthase: cobA (BSQ88_08265).
2) Precorrin 2 => Sirohydrochlorin. Reaction R03947. No gene is listed for this step.
3) Sirohydrochlorin => Cobalt-sirohydrochlorin. Sirohydrochlorin + Cobalt ion <=> Cobalt-sirohydrochlorin + 2 H+ (R05807, EC 4.99.1.3). Catalysed by sirohydrochlorin cobaltochelatase: BSQ88_07080.
4) Cobalt-sirohydrochlorin => Cobalt-factor III. Cobalt-sirohydrochlorin + S-Adenosyl-L-methionine <=> Cobalt-factor III + S-Adenosyl-L-homocysteine (R05808, EC 2.1.1.151). Catalysed by precorrin-2/cobalt-factor-2 C20-methyltransferase: cobI (BSQ88_01165).
5) Cobalt-factor III => Cobalt-precorrin 4. S-Adenosyl-L-methionine + Cobalt-factor III + Reduced acceptor <=> S-Adenosyl-L-homocysteine + Cobalt-precorrin 4 + Acceptor (R11580, EC 2.1.1.272). Catalysed by precorrin-3B C17-methyltransferase / cobalt-factor III methyltransferase: cobJ (BSQ88_01190).
6) Cobalt-precorrin 4 => Cobalt-precorrin 5A. Cobalt-precorrin 4 + S-Adenosyl-L-methionine <=> Cobalt-precorrin 5A + S-Adenosyl-L-homocysteine (R05810, EC 2.1.1.271). Catalysed by precorrin-4/cobalt-precorrin-4 C11-methyltransferase: cobM (BSQ88_01170).
7) Cobalt-precorrin 5A => Cobalt-precorrin 5B. Cobalt-precorrin 5A + H2O <=> Cobalt-precorrin 5B + Acetaldehyde (R07772, EC 3.7.1.12). Catalysed by cobalt-precorrin 5A hydrolase: cbiG (BSQ88_01185).
8) Cobalt-precorrin 5B => Cobalt-precorrin 6. Cobalt-precorrin 5B + S-Adenosyl-L-methionine <=> Cobalt-precorrin 6 + S-Adenosyl-L-homocysteine (R07773, EC 2.1.1.195). Catalysed by cobalt-precorrin-5B (C1)-methyltransferase: cbiD (BSQ88_01145).
9) Cobalt-precorrin 6 => Cobalt-dihydro-precorrin 6. Cobalt-precorrin 6 + NADH + H+ <=> Cobalt-dihydro-precorrin 6 + NAD+ (R05812, EC 1.3.1.106). Catalysed by precorrin-6A/cobalt-precorrin-6A reductase: cobK (BSQ88_01195).
10) Cobalt-dihydro-precorrin 6 => Cobalt-precorrin 7. Cobalt-dihydro-precorrin 6 + S-Adenosyl-L-methionine <=> Cobalt-precorrin 7 + S-Adenosyl-L-homocysteine + CO2 (R07774, EC 2.1.1.196). Catalysed by cobalt-precorrin-6B (C15)-methyltransferase: cbiT (BSQ88_01155).
11) Cobalt-precorrin 7 => Cobalt-precorrin 8. Cobalt-precorrin 7 + S-Adenosyl-L-methionine <=> Cobalt-precorrin 8 + S-Adenosyl-L-homocysteine (R07775, EC 2.1.1.289). Catalysed by cobalt-precorrin-7 (C5)-methyltransferase: cbiE (BSQ88_01150).
12) Cobalt-precorrin 8 <=> Cobyrinate (R05814, EC 5.4.99.60). Catalysed by precorrin-8X/cobalt-precorrin-8 methylmutase: cbiC (BSQ88_01140).
13) Cobyrinate => Cob(II)yrinate a,c diamide. Cobyrinate + 2 L-Glutamine + 2 ATP + 2 H2O <=> Cob(II)yrinate a,c diamide + 2 L-Glutamate + 2 ADP + 2 Orthophosphate (R05815, EC 6.3.5.11). Catalysed by cobyrinic acid a,c-diamide synthase: BSQ88_01130.

## Pimeloyl-ACP biosynthesis, BioC-BioH pathway, malonyl-ACP => pimeloyl-ACP (module M00572, partly present)
1) Malonyl-[acyl-carrier protein] => Malonyl-[acp] methyl ester. S-Adenosyl-L-methionine + Malonyl-[acyl-carrier protein] <=> S-Adenosyl-L-homocysteine + Malonyl-[acp] methyl ester (R09543, EC 2.1.1.197). Catalysed by malonyl-CoA O-methyltransferase: BSQ88_06870.
2) Malonyl-[acp] methyl ester => 3-Ketoglutaryl-[acp] methyl ester. Malonyl-[acp] methyl ester + Malonyl-[acyl-carrier protein] <=> 3-Ketoglutaryl-[acp] methyl ester + CO2 + Acyl-carrier protein (R10115, EC 2.3.1.179). Catalysed by 3-oxoacyl-[acyl-carrier-protein] synthase II: fabF (BSQ88_01540).
3) 3-Ketoglutaryl-[acp] methyl ester => 3-Hydroxyglutaryl-[acp] methyl ester. 3-Ketoglutaryl-[acp] methyl ester + NADPH + H+ <=> 3-Hydroxyglutaryl-[acp] methyl ester + NADP+ (R10116, EC 1.1.1.100). Catalysed by 3-oxoacyl-[acyl-carrier protein] reductase: fabG (BSQ88_04230).
4) 3-Hydroxyglutaryl-[acp] methyl ester => Enoylglutaryl-[acp] methyl ester. 3-Hydroxyglutaryl-[acp] methyl ester <=> Enoylglutaryl-[acp] methyl ester + H2O (R10117, EC 4.2.1.59). Catalysed by 3-hydroxyacyl-[acyl-carrier-protein] dehydratase: fabZ (BSQ88_05855).
5) Enoylglutaryl-[acp] methyl ester => Glutaryl-[acp] methyl ester. Reaction R10118. No gene is listed for this step.
6) Glutaryl-[acp] methyl ester => 3-Ketopimeloyl-[acp] methyl ester. Glutaryl-[acp] methyl ester + Malonyl-[acyl-carrier protein] <=> 3-Ketopimeloyl-[acp] methyl ester + CO2 + Acyl-carrier protein (R10119, EC 2.3.1.179). Catalysed by 3-oxoacyl-[acyl-carrier-protein] synthase II: fabF.
7) 3-Ketopimeloyl-[acp] methyl ester => 3-Hydroxypimeloyl-[acp] methyl ester. 3-Ketopimeloyl-[acp] methyl ester + NADPH + H+ <=> 3-Hydroxypimeloyl-[acp] methyl ester + NADP+ (R10120, EC 1.1.1.100). Catalysed by 3-oxoacyl-[acyl-carrier protein] reductase: fabG.
8) 3-Hydroxypimeloyl-[acp] methyl ester => Enoylpimeloyl-[acp] methyl ester. 3-Hydroxypimeloyl-[acp] methyl ester <=> Enoylpimeloyl-[acp] methyl ester + H2O (R10121, EC 4.2.1.59). Catalysed by 3-hydroxyacyl-[acyl-carrier-protein] dehydratase: fabZ.
9) Enoylpimeloyl-[acp] methyl ester => Pimeloyl-[acyl-carrier protein] methyl ester. Reaction R10122. No gene is listed for this step.
10) Pimeloyl-[acyl-carrier protein] methyl ester => Pimeloyl-[acyl-carrier protein]. Pimeloyl-[acyl-carrier protein] methyl ester + H2O <=> Pimeloyl-[acyl-carrier protein] + Methanol (R09725, EC 3.1.1.85). Catalysed by pimeloyl-[acyl-carrier protein] methyl ester esterase: BSQ88_06865.

## Cobalamin biosynthesis, aerobic, uroporphyrinogen III => precorrin 2 => cobyrinate a,c-diamide (module M00925, partly present)
1) Uroporphyrinogen III => Precorrin 2. Reaction R03194 (cobA), as in step 1 of module M00924.
2) Precorrin 2 => Precorrin 3A. S-Adenosyl-L-methionine + Precorrin 2 <=> S-Adenosyl-L-homocysteine + Precorrin 3A + H+ (R03948, EC 2.1.1.130). Catalysed by precorrin-2/cobalt-factor-2 C20-methyltransferase: cobI.
3) Precorrin 3A => Precorrin 3B. Reaction R05217. No gene is listed for this step.
4) Precorrin 3B => Precorrin 4. S-Adenosyl-L-methionine + Precorrin 3B <=> S-Adenosyl-L-homocysteine + Precorrin 4 (R05180, EC 2.1.1.131). Catalysed by precorrin-3B C17-methyltransferase / cobalt-factor III methyltransferase: cobJ.
5) Precorrin 4 => Precorrin 5. S-Adenosyl-L-methionine + Precorrin 4 <=> S-Adenosyl-L-homocysteine + Precorrin 5 (R05181, EC 2.1.1.133). Catalysed by precorrin-4/cobalt-precorrin-4 C11-methyltransferase: cobM.
6) Precorrin 5 => Precorrin 6X. Reaction R05219. No gene is listed for this step.
7) Precorrin 6X => Precorrin 6Y. Precorrin 6Y + NADP+ <=> Precorrin 6X + NADPH + H+ (R05150, EC 1.3.1.54). Catalysed by precorrin-6A/cobalt-precorrin-6A reductase: cobK.
8) Precorrin 6Y => Precorrin 8X. Reaction R05149. No gene is listed for this step.
9) Precorrin 8X <=> Hydrogenobyrinate (R05177, EC 5.4.99.61). Catalysed by precorrin-8X/cobalt-precorrin-8 methylmutase: cbiC.
10) Hydrogenobyrinate => Hydrogenobyrinate a,c diamide. Hydrogenobyrinate + 2 L-Glutamine + 2 ATP + 2 H2O <=> Hydrogenobyrinate a,c diamide + 2 Orthophosphate + 2 L-Glutamate + 2 ADP (R05224, EC 6.3.5.9). Catalysed by cobyrinic acid a,c-diamide synthase: BSQ88_01130.
11) Hydrogenobyrinate a,c diamide => Cob(II)yrinate a,c diamide. Hydrogenobyrinate a,c diamide + Cobalt ion + ATP + H2O <=> Cob(II)yrinate a,c diamide + Orthophosphate + ADP + H+ (R05227, EC 6.6.1.2). Catalysed by cobaltochelatase CobN: cobN (BSQ88_02365).

## Thiamine biosynthesis, prokaryotes, AIR (+ DXP/tyrosine) => TMP/TPP (module M00127, partly present)
1) Sulfur-carrier protein => Adenylyl-[sulfur-carrier protein]. Sulfur-carrier protein + ATP <=> Adenylyl-[sulfur-carrier protein] + Diphosphate (R07459, EC 2.7.7.73). Catalysed by sulfur carrier protein ThiS adenylyltransferase: thiF (BSQ88_02555).
2) Adenylyl-[sulfur-carrier protein] => Thiocarboxy-[sulfur-carrier protein]. Reaction R07461. No gene is listed for this step.
3) New starting compound: L-Tyrosine => Iminoglycine. L-Tyrosine + S-Adenosyl-L-methionine + Reduced acceptor <=> Iminoglycine + 4-Cresol + 5'-Deoxyadenosine + L-Methionine + Acceptor (R10246, EC 4.1.99.19). Catalysed by 2-iminoacetate synthase: thiH (BSQ88_02560), hydG (BSQ88_07095).
4) 1-Deoxy-D-xylulose 5-phosphate + Iminoglycine + Thiocarboxy-[sulfur-carrier protein] => 2-[(2R,5Z)-2-Carboxy-4-methylthiazol-5(2H)-ylidene]ethyl phosphate. 1-Deoxy-D-xylulose 5-phosphate + Iminoglycine + Thiocarboxy-[sulfur-carrier protein] <=> 2-[(2R,5Z)-2-Carboxy-4-methylthiazol-5(2H)-ylidene]ethyl phosphate + Sulfur-carrier protein + 2 H2O (R10247, EC 2.8.1.10). Catalysed by thiazole synthase: BSQ88_02565.
5) 2-[(2R,5Z)-2-Carboxy-4-methylthiazol-5(2H)-ylidene]ethyl phosphate => 2-(2-Carboxy-4-methylthiazol-5-yl)ethyl phosphate. Reaction R09977. No gene is listed for this step.
6) New starting compound: Aminoimidazole ribotide => 4-Amino-2-methyl-5-(phosphooxymethyl)pyrimidine. Aminoimidazole ribotide + S-Adenosyl-L-methionine <=> 4-Amino-2-methyl-5-(phosphooxymethyl)pyrimidine + 5'-Deoxyadenosine + L-Methionine + Formate + CO (R03472, EC 4.1.99.17). Catalysed by phosphomethylpyrimidine synthase: thiC (BSQ88_01650).
7) 4-Amino-2-methyl-5-(phosphooxymethyl)pyrimidine => 4-Amino-5-hydroxymethyl-2-methylpyrimidine diphosphate. ATP + 4-Amino-2-methyl-5-(phosphooxymethyl)pyrimidine <=> ADP + 4-Amino-5-hydroxymethyl-2-methylpyrimidine diphosphate (R04509, EC 2.7.4.7). Catalysed by hydroxymethylpyrimidine/phosphomethylpyrimidine kinase: thiD (BSQ88_02545).
8) 4-Amino-5-hydroxymethyl-2-methylpyrimidine diphosphate + 2-(2-Carboxy-4-methylthiazol-5-yl)ethyl phosphate => Thiamin monophosphate. 4-Amino-5-hydroxymethyl-2-methylpyrimidine diphosphate + 2-(2-Carboxy-4-methylthiazol-5-yl)ethyl phosphate <=> Thiamin monophosphate + Diphosphate + CO2 (R10712, EC 2.5.1.3). Catalysed by thiamine-phosphate pyrophosphorylase: thiE (BSQ88_02550).
9) Thiamin monophosphate => Thiamin diphosphate. Reaction R00617. No gene is listed for this step.

## De novo pyrimidine biosynthesis, glutamine (+ PRPP) => UMP (module M00051, partly present)
1) L-Glutamine => Carbamoyl phosphate. 2 ATP + L-Glutamine + HCO3- + H2O <=> 2 ADP + Orthophosphate + L-Glutamate + Carbamoyl phosphate (R00575, EC 6.3.5.5). Catalysed by carbamoyl-phosphate synthase large subunit: BSQ88_04530; carbamoyl-phosphate synthase small subunit: BSQ88_04535.
2) Carbamoyl phosphate => N-Carbamoyl-L-aspartate. Carbamoyl phosphate + L-Aspartate <=> Orthophosphate + N-Carbamoyl-L-aspartate (R01397, EC 2.1.3.2). Catalysed by aspartate carbamoyltransferase catalytic subunit: pyrB (BSQ88_02790).
3) N-Carbamoyl-L-aspartate => (S)-Dihydroorotate. (S)-Dihydroorotate + H2O <=> N-Carbamoyl-L-aspartate (R01993, EC 3.5.2.3). Catalysed by dihydroorotase: BSQ88_02810.
4) (S)-Dihydroorotate => Orotate. (S)-Dihydroorotate + NAD+ <=> Orotate + H+ + NADH (R01869, EC 1.3.1.14). Catalysed by dihydroorotate dehydrogenase electron transfer subunit: BSQ88_02795; dihydroorotate dehydrogenase (NAD+) catalytic subunit: BSQ88_02800.
5) Orotate + 5-Phospho-alpha-D-ribose 1-diphosphate => Orotidine 5'-phosphate. Orotidine 5'-phosphate + Diphosphate <=> Orotate + 5-Phospho-alpha-D-ribose 1-diphosphate (R01870, EC 2.4.2.10). Catalysed by orotate phosphoribosyltransferase: pyrE (BSQ88_02815).
6) Orotidine 5'-phosphate => UMP. Orotidine 5'-phosphate <=> UMP + CO2 (R00965, EC 4.1.1.23). Catalysed by orotidine-5'-phosphate decarboxylase: BSQ88_02805.

## Heme biosynthesis, plants and bacteria, glutamate => heme (module M00121, partly present)
1) L-Glutamate => L-Glutamyl-tRNA(Glu). tRNA(Glu) + L-Glutamate + ATP <=> L-Glutamyl-tRNA(Glu) + Diphosphate + AMP (R05578, EC 6.1.1.17). Catalysed by glutamyl-tRNA synthetase: BSQ88_07290.
2) L-Glutamyl-tRNA(Glu) => (S)-4-Amino-5-oxopentanoate. L-Glutamyl-tRNA(Glu) + NADPH + H+ <=> (S)-4-Amino-5-oxopentanoate + tRNA(Glu) + NADP+ (R04109, EC 1.2.1.70). Catalysed by glutamyl-tRNA reductase: hemA (BSQ88_08240).
3) (S)-4-Amino-5-oxopentanoate => 5-Aminolevulinate. 5-Aminolevulinate <=> (S)-4-Amino-5-oxopentanoate (R02272, EC 5.4.3.8). Catalysed by glutamate-1-semialdehyde 2,1-aminomutase: hemL (BSQ88_08280).
4) 5-Aminolevulinate => Porphobilinogen. 2 5-Aminolevulinate <=> Porphobilinogen + 2 H2O (R00036, EC 4.2.1.24). Catalysed by porphobilinogen synthase: hemB (BSQ88_08275).
5) Porphobilinogen => Hydroxymethylbilane. 4 Porphobilinogen + H2O <=> Hydroxymethylbilane + 4 Ammonia (R00084, EC 2.5.1.61). Catalysed by hydroxymethylbilane synthase: hemC (BSQ88_08245).
6) Hydroxymethylbilane => Uroporphyrinogen III. Hydroxymethylbilane <=> Uroporphyrinogen III + H2O (R03165, EC 4.2.1.75). Catalysed by uroporphyrinogen III methyltransferase / synthase: cobA.
7) Uroporphyrinogen III => Coproporphyrinogen III. Reaction R03197. No gene is listed for this step.
8) Coproporphyrinogen III => Protoporphyrinogen IX. Reaction R03220 or R06895. No gene is listed for this step.
9) Protoporphyrinogen IX => Protoporphyrin. Reaction R03222 or R09489 or R12605. No gene is listed for this step.
10) Protoporphyrin => Heme. Reaction R00310. No gene is listed for this step.

## Adenine ribonucleotide biosynthesis, IMP => ADP,ATP (module M00049, partly present)
1) IMP => N6-(1,2-Dicarboxyethyl)-AMP. GTP + IMP + L-Aspartate <=> GDP + Orthophosphate + N6-(1,2-Dicarboxyethyl)-AMP (R01135, EC 6.3.4.4). Catalysed by adenylosuccinate synthase: BSQ88_04365.
2) N6-(1,2-Dicarboxyethyl)-AMP => AMP. N6-(1,2-Dicarboxyethyl)-AMP <=> Fumarate + AMP (R01083, EC 4.3.2.2). Catalysed by adenylosuccinate lyase: BSQ88_00900, BSQ88_05360.
3) AMP => ADP. ATP + AMP <=> 2 ADP (R00127, EC 2.7.4.3). Catalysed by adenylate kinase: BSQ88_09815.
4) ADP => ATP. Reaction R00331. No gene is listed for this step.

## Further reactions
7,8-Dihydroneopterin => 6-(Hydroxymethyl)-7,8-dihydropterin. 7,8-Dihydroneopterin <=> Glycolaldehyde + 6-(Hydroxymethyl)-7,8-dihydropterin (R03504, EC 4.1.2.25). Catalysed by dihydroneopterin aldolase / 2-amino-4-hydroxy-6-hydroxymethyldihydropteridine diphosphokinase: folK (BSQ88_06675).
6-(Hydroxymethyl)-7,8-dihydropterin => Dihydropteroate. 6-(Hydroxymethyl)-7,8-dihydropterin + 4-Aminobenzoate <=> Dihydropteroate + H2O (R03066, EC 2.5.1.15). Catalysed by dihydropteroate synthase: folP (BSQ88_06670).
6-Hydroxymethyl-7,8-dihydropterin diphosphate => Dihydropteroate. 6-Hydroxymethyl-7,8-dihydropterin diphosphate + 4-Aminobenzoate <=> Diphosphate + Dihydropteroate (R03067, EC 2.5.1.15). Catalysed by dihydropteroate synthase: folP.
Dihydropteroate => Dihydrofolate. ATP + Dihydropteroate + L-Glutamate <=> ADP + Orthophosphate + Dihydrofolate (R02237, EC 6.3.2.12, 6.3.2.17). Catalysed by dihydrofolate synthase / folylpolyglutamate synthase: BSQ88_09460.
Dihydrofolate <=> Tetrahydrofolate. Tetrahydrofolate + NAD+ <=> Dihydrofolate + NADH + H+ (R00936, EC 1.5.1.3). Catalysed by dihydrofolate reductase: BSQ88_09770.
Dihydrofolate <=> Tetrahydrofolate. Tetrahydrofolate + NADP+ <=> Dihydrofolate + NADPH + H+ (R00939, EC 1.5.1.3). Catalysed by dihydrofolate reductase: BSQ88_09770.
D-Glucose 1-phosphate => UDP-glucose. UTP + D-Glucose 1-phosphate <=> Diphosphate + UDP-glucose (R00289, EC 2.7.7.9). Catalysed by UTP--glucose-1-phosphate uridylyltransferase: galU (BSQ88_02870).
3-Methyl-2-oxobutanoic acid => 2-Dehydropantoate. 5,10-Methylenetetrahydrofolate + 3-Methyl-2-oxobutanoic acid + H2O <=> Tetrahydrofolate + 2-Dehydropantoate (R01226, EC 2.1.2.11). Catalysed by 3-methyl-2-oxobutanoate hydroxymethyltransferase: panB (BSQ88_09225).
Thiamine => Thiamin diphosphate. ATP + Thiamine <=> AMP + Thiamin diphosphate (R00619, EC 2.7.6.2). Catalysed by thiamine pyrophosphokinase: BSQ88_02920.
(2R)-O-Phospho-3-sulfolactate => (2R)-3-Sulfolactate. (2R)-O-Phospho-3-sulfolactate + H2O <=> (2R)-3-Sulfolactate + Orthophosphate (R05789, EC 3.1.3.71). Catalysed by 2-phosphosulfolactate phosphatase: BSQ88_04135.
(R)-Pantoate + beta-Alanine => Pantothenate. ATP + (R)-Pantoate + beta-Alanine <=> AMP + Diphosphate + Pantothenate (R02473, EC 6.3.2.1). Catalysed by pantoate--beta-alanine ligase: BSQ88_09240.
8-Amino-7-(carboxyamino)nonanoate => Dethiobiotin. 8-Amino-7-(carboxyamino)nonanoate + ATP <=> Dethiobiotin + ADP + Orthophosphate (R12934, EC 6.3.3.3). Catalysed by dethiobiotin synthetase: bioD.
UMP <=> UDP. ATP + UMP <=> ADP + UDP (R00158, EC 2.7.4.22). Catalysed by uridylate kinase: BSQ88_09630.
D-Ribose 5-phosphate + D-Glyceraldehyde 3-phosphate + L-Glutamine => Pyridoxal phosphate. D-Ribose 5-phosphate + D-Glyceraldehyde 3-phosphate + L-Glutamine <=> Pyridoxal phosphate + L-Glutamate + 3 H2O + Orthophosphate (R10089, EC 4.3.3.6). Catalysed by pyridoxal 5'-phosphate synthase pdxS subunit: pdxS (BSQ88_09250).
Chorismate => 4-Amino-4-deoxychorismate. Chorismate + L-Glutamine <=> 4-Amino-4-deoxychorismate + L-Glutamate (R01716, EC 2.6.1.85). Catalysed by para-aminobenzoate synthetase: pabB (BSQ88_00800).
4-Amino-4-deoxychorismate => 4-Aminobenzoate. 4-Amino-4-deoxychorismate <=> 4-Aminobenzoate + Pyruvate (R05553, EC 4.1.3.38). Catalysed by 4-amino-4-deoxychorismate lyase: BSQ88_00805.
GTP => 7,8-Dihydroneopterin 3'-triphosphate. GTP + H2O <=> 7,8-Dihydroneopterin 3'-triphosphate + Formate (R00424, EC 3.5.4.16). Catalysed by GTP cyclohydrolase IA: folE (BSQ88_06680), folE (BSQ88_08175).
7,8-Dihydroneopterin 3'-triphosphate => 6-Pyruvoyltetrahydropterin. 7,8-Dihydroneopterin 3'-triphosphate <=> 6-Pyruvoyltetrahydropterin + Triphosphate (R04286, EC 4.2.3.12). Catalysed by 6-pyruvoyltetrahydropterin/6-carboxytetrahydropterin synthase: queD (BSQ88_08165).
4-Methyl-5-(2-phosphooxyethyl)thiazole + 4-Amino-5-hydroxymethyl-2-methylpyrimidine diphosphate => Thiamin monophosphate. 4-Amino-5-hydroxymethyl-2-methylpyrimidine diphosphate + 4-Methyl-5-(2-phosphooxyethyl)thiazole <=> Diphosphate + Thiamin monophosphate (R03223, EC 2.5.1.3). Catalysed by thiamine-phosphate pyrophosphorylase: thiE.
NAD+ => NADP+. ATP + NAD+ <=> ADP + NADP+ (R00104, EC 2.7.1.23). Catalysed by NAD+ kinase: BSQ88_09505.
Dihydrofolate <=> Folate. Dihydrofolate + NAD+ <=> Folate + NADH + H+ (R02235, EC 1.5.1.3). Catalysed by dihydrofolate reductase: BSQ88_09770.
Folate => Tetrahydrofolate. Tetrahydrofolate + 2 NAD+ <=> Folate + 2 NADH + 2 H+ (R00937, EC 1.5.1.3). Catalysed by dihydrofolate reductase: BSQ88_09770.
Tetrahydrofolate <=> THF-L-glutamate. ATP + Tetrahydrofolate + L-Glutamate <=> ADP + Orthophosphate + THF-L-glutamate (R00942, EC 6.3.2.17). Catalysed by dihydrofolate synthase / folylpolyglutamate synthase: BSQ88_09460.
Folate => Tetrahydrofolate. Tetrahydrofolate + 2 NADP+ <=> Folate + 2 NADPH + 2 H+ (R00940, EC 1.5.1.3). Catalysed by dihydrofolate reductase: BSQ88_09770.
Dihydrofolate <=> Folate. Dihydrofolate + NADP+ <=> Folate + NADPH + H+ (R02236, EC 1.5.1.3). Catalysed by dihydrofolate reductase: BSQ88_09770.
4-Amino-5-hydroxymethyl-2-methylpyrimidine => 4-Amino-2-methyl-5-(phosphooxymethyl)pyrimidine. ATP + 4-Amino-5-hydroxymethyl-2-methylpyrimidine <=> ADP + 4-Amino-2-methyl-5-(phosphooxymethyl)pyrimidine (R03471, EC 2.7.1.49). Catalysed by hydroxymethylpyrimidine/phosphomethylpyrimidine kinase: thiD.
Pyridoxal <=> Pyridoxal phosphate. ATP + Pyridoxal <=> ADP + Pyridoxal phosphate (R00174, EC 2.7.1.35). Catalysed by pyridoxine kinase: BSQ88_08790.
L-Methionine => S-Adenosyl-L-methionine. Orthophosphate + Diphosphate + S-Adenosyl-L-methionine <=> ATP + L-Methionine + H2O (R00177, EC 2.5.1.6). Catalysed by S-adenosylmethionine synthetase: BSQ88_02865.
Nicotinate => Nicotinate D-ribonucleotide. Nicotinate D-ribonucleotide + Diphosphate + ADP + Orthophosphate <=> Nicotinate + 5-Phospho-alpha-D-ribose 1-diphosphate + ATP + H2O + H+ (R01724, EC 6.3.4.21). Catalysed by nicotinate phosphoribosyltransferase: BSQ88_01955.
Cob(I)alamin => Cobamide coenzyme. ATP + Cob(I)alamin <=> Triphosphate + Cobamide coenzyme (R01492, EC 2.5.1.17). Catalysed by cob(I)alamin adenosyltransferase: BSQ88_05605; cob(I)alamin adenosyltransferase: BSQ88_08845.
Pyridoxine <=> Pyridoxine phosphate. ATP + Pyridoxine <=> ADP + Pyridoxine phosphate (R01909, EC 2.7.1.35). Catalysed by pyridoxine kinase: BSQ88_08790.
L-Cysteine => [Enzyme]-S-sulfanylcysteine. [Enzyme]-cysteine + L-Cysteine <=> [Enzyme]-S-sulfanylcysteine + L-Alanine (R07460, EC 2.8.1.7). Catalysed by cysteine desulfurase: nifS (BSQ88_06560).
7,8-Dihydrobiopterin => Tetrahydrobiopterin. Tetrahydrobiopterin + NADP+ <=> 7,8-Dihydrobiopterin + NADPH + H+ (R11765, EC 1.5.1.3). Catalysed by dihydrofolate reductase: BSQ88_09770.
THF-polyglutamate <=> THF-polyglutamate. ATP + THF-polyglutamate(n) + L-Glutamate <=> ADP + Orthophosphate + THF-polyglutamate(n+1) (R04241, EC 6.3.2.17). Catalysed by dihydrofolate synthase / folylpolyglutamate synthase: BSQ88_09460.

## Modules complete in this genome
Riboflavin biosynthesis, plants and bacteria, GTP => riboflavin/FMN/FAD (M00125)
C1-unit interconversion, prokaryotes (M00140)
NAD biosynthesis, aspartate => quinolinate => NAD (M00115)
Coenzyme A biosynthesis, pantothenate => CoA (M00120)
Cobalamin biosynthesis, cobyrinate a,c-diamide => cobalamin (M00122)
Biotin biosynthesis, pimeloyl-ACP/CoA => biotin (M00123)
